A KEGG organism pathway
Organism: Pseudoleptotrichia goodfellowii (Prokaryotes > Bacteria > Fusobacteriota > Pseudoleptotrichia) (part 5 of 5)
The steps and any description are KEGG's general ones. This genome's genes are matched to them by orthology.

Further reactions:
* 3'-Phosphoadenylyl sulfate <=> Adenylyl sulfate. 3'-Phosphoadenylyl sulfate + H2O <=> Adenylyl sulfate + Orthophosphate (R00508, EC 3.1.3.7). Catalysed by bifunctional oligoribonuclease and PAP phosphatase NrnA: JCM16774_0720.
* Galactitol <=> Galactitol 1-phosphate. Galactitol + Protein N(pi)-phospho-L-histidine <=> Galactitol 1-phosphate + Protein histidine (R05570, EC 2.7.1.200). Catalysed by galactitol PTS system EIIB component: JCM16774_1792; galactitol PTS system EIIC component: JCM16774_1793.
* Lactose <=> alpha-D-Glucose + D-Galactose. Lactose + H2O <=> alpha-D-Glucose + D-Galactose (R01678, EC 3.2.1.23). Catalysed by evolved beta-galactosidase subunit alpha: JCM16774_1906; evolved beta-galactosidase subunit beta: JCM16774_1905.
* Raffinose <=> Sucrose. Raffinose + H2O <=> D-Galactose + Sucrose (R01103, EC 3.2.1.22). Catalysed by alpha-galactosidase: JCM16774_1083.
* Raffinose <=> Melibiose. Raffinose + H2O <=> Melibiose + D-Fructose (R02410, EC 3.2.1.26). Catalysed by beta-fructofuranosidase: JCM16774_1286.
* Melibiose <=> D-Glucose. Melibiose + H2O <=> D-Galactose + D-Glucose (R01101, EC 3.2.1.22). Catalysed by alpha-galactosidase: JCM16774_1083.
* Stachyose <=> D-Gal alpha 1->6D-Gal alpha 1->6D-Glucose. Stachyose + H2O <=> D-Gal alpha 1->6D-Gal alpha 1->6D-Glucose + D-Fructose (R03635, EC 3.2.1.26). Catalysed by beta-fructofuranosidase: JCM16774_1286.
* D-Gal alpha 1->6D-Gal alpha 1->6D-Glucose <=> D-Galactose. D-Gal alpha 1->6D-Gal alpha 1->6D-Glucose + H2O <=> D-Galactose + Melibiose (R05549, EC 3.2.1.22). Catalysed by alpha-galactosidase: JCM16774_1083.
* Raffinose <=> Stachyose. Stachyose + H2O <=> Raffinose + D-Galactose (R03634, EC 3.2.1.22). Catalysed by alpha-galactosidase: JCM16774_1083.
* sn-Glycerol 3-phosphate <=> Glycerone phosphate. sn-Glycerol 3-phosphate + NAD+ <=> Glycerone phosphate + NADH + H+ (R00842, EC 1.1.1.94). Catalysed by glycerol-3-phosphate dehydrogenase (NAD(P)+): JCM16774_1173.
* sn-Glycerol 3-phosphate <=> Glycerone phosphate. sn-Glycerol 3-phosphate + NADP+ <=> Glycerone phosphate + NADPH + H+ (R00844, EC 1.1.1.94). Catalysed by glycerol-3-phosphate dehydrogenase (NAD(P)+): JCM16774_1173.
* sn-Glycerol 3-phosphate <=> Glycerol. ATP + Glycerol <=> ADP + sn-Glycerol 3-phosphate (R00847, EC 2.7.1.30). Catalysed by glycerol kinase: JCM16774_2129.
* sn-Glycerol 3-phosphate <=> 1-Acyl-sn-glycerol 3-phosphate. Acyl phosphate + sn-Glycerol 3-phosphate <=> 1-Acyl-sn-glycerol 3-phosphate + Orthophosphate (R12241, EC 2.3.1.275). Catalysed by acyl phosphate:glycerol-3-phosphate acyltransferase: JCM16774_1172.
* 1,2-Diacyl-sn-glycerol <=> Phosphatidate. ATP + 1,2-Diacyl-sn-glycerol <=> ADP + Phosphatidate (R02240, EC 2.7.1.107). Catalysed by diacylglycerol kinase (ATP): JCM16774_1398.
* 1,2-Diacyl-sn-glycerol <=> 1,2-Diacyl-3-alpha-D-glucosyl-sn-glycerol. UDP-glucose + 1,2-Diacyl-sn-glycerol <=> UDP + 1,2-Diacyl-3-alpha-D-glucosyl-sn-glycerol (R10850, EC 2.4.1.337). Catalysed by 1,2-diacylglycerol 3-alpha-glucosyltransferase: JCM16774_0295.
* 1,2-Diacyl-3-alpha-D-glucosyl-sn-glycerol <=> alpha-Kojibiosyldiacylglycerol. UDP-glucose + 1,2-Diacyl-3-alpha-D-glucosyl-sn-glycerol <=> UDP + alpha-Kojibiosyldiacylglycerol (R05164, EC 2.4.1.208). Catalysed by 1,2-diacylglycerol-3-alpha-glucose alpha-1,2-glucosyltransferase: JCM16774_0296.
* N-Acetyl-D-glucosamine 6-phosphate <=> D-Glucosamine 6-phosphate. N-Acetyl-D-glucosamine 6-phosphate + H2O <=> D-Glucosamine 6-phosphate + Acetate (R02059, EC 3.5.1.25). Catalysed by N-acetylglucosamine-6-phosphate deacetylase: JCM16774_0231.
* N-Acetyl-D-glucosamine 6-phosphate <=> N-Acetyl-D-mannosamine 6-phosphate (R02087, EC 5.1.3.9). Catalysed by N-acylglucosamine-6-phosphate 2-epimerase: JCM16774_1707.
* N-Acetyl-D-glucosamine 6-phosphate <=> N-Acetylmuramic acid 6-phosphate. (R)-Lactate + N-Acetyl-D-glucosamine 6-phosphate <=> N-Acetylmuramic acid 6-phosphate + H2O (R08555, EC 4.2.1.126). Catalysed by N-acetylmuramic acid 6-phosphate etherase: JCM16774_0736.
* Lactosylceramide <=> Globotriaosylceramide. H2O + Globotriaosylceramide <=> D-Galactose + Lactosylceramide (R05961, EC 3.2.1.22). Catalysed by alpha-galactosidase: JCM16774_1083.
* Globotriaosylceramide <=> Globoside. H2O + Globoside <=> N-Acetyl-D-galactosamine + Globotriaosylceramide (R05963, EC 3.2.1.52). Catalysed by hexosaminidase: JCM16774_0683.
* GM3 <=> GM2. GM2 + H2O <=> GM3 + N-Acetyl-D-galactosamine (R06004, EC 3.2.1.52). Catalysed by hexosaminidase: JCM16774_0683.
* 5-Dehydro-4-deoxy-D-glucuronate <=> (4S)-4,6-Dihydroxy-2,5-dioxohexanoate (R04383, EC 5.3.1.17). Catalysed by 4-deoxy-L-threo-5-hexosulose-uronate ketol-isomerase: JCM16774_1524.
* CDP-diacylglycerol <=> Phosphatidylglycerophosphate. CDP-diacylglycerol + sn-Glycerol 3-phosphate <=> CMP + Phosphatidylglycerophosphate (R01801, EC 2.7.8.5). Catalysed by CDP-diacylglycerol---glycerol-3-phosphate 3-phosphatidyltransferase: JCM16774_1685.
* Cardiolipin <=> Phosphatidylglycerol. 2 Phosphatidylglycerol <=> Cardiolipin + Glycerol (R07390, EC 2.7.8.-). Catalysed by cardiolipin synthase A/B: cls (JCM16774_1592).
* D-Glucose 6-phosphate <=> D-Glucose. ATP + D-Glucose <=> ADP + D-Glucose 6-phosphate (R00299, EC 2.7.1.2). Catalysed by glucokinase: JCM16774_0922, JCM16774_1527.
* D-Glucose 6-phosphate <=> D-Fructose 6-phosphate (R00771, EC 5.3.1.9). Catalysed by glucose-6-phosphate isomerase: pgi.
* Lactosylceramide sulfate <=> Gangliotriaosylceramide-II3 sulfate. Gangliotriaosylceramide-II3 sulfate + H2O <=> Lactosylceramide sulfate + N-Acetyl-D-galactosamine (R12963, EC 3.2.1.52). Catalysed by hexosaminidase: JCM16774_0683.
* Cys-Gly <=> Glycine + L-Cysteine. Cys-Gly + H2O <=> L-Cysteine + Glycine (R00899, EC 3.4.13.-). Catalysed by dipeptidase D: JCM16774_1282, JCM16774_1597.
* R-S-Cysteinylglycine <=> S-Substituted L-cysteine. R-S-Cysteinylglycine + H2O <=> S-Substituted L-cysteine + Glycine (R04951, EC 3.4.13.-). Catalysed by dipeptidase D: JCM16774_1282, JCM16774_1597.
* L-Fuculose 1-phosphate <=> Glycerone phosphate. L-Fuculose 1-phosphate <=> Glycerone phosphate + (S)-Lactaldehyde (R02262, EC 4.1.2.17). Catalysed by L-fuculose-phosphate aldolase: JCM16774_0240.
* Nitroalkane <=> Nitrite. Ethylnitronate + Oxygen + Reduced FMN <=> Acetaldehyde + Nitrite + FMN + H2O (R00025, EC 1.13.12.16). Catalysed by nitronate monooxygenase: JCM16774_1914.
* 4-Hydroxy-2-oxoglutarate <=> Glyoxylate. 4-Hydroxy-2-oxoglutarate <=> Pyruvate + Glyoxylate (R00470, EC 4.1.3.42). Catalysed by 2-dehydro-3-deoxyphosphogluconate aldolase / (4S)-4-hydroxy-2-oxoglutarate aldolase: eda.
* L-Asparagine <=> L-Aspartate. ATP + L-Aspartate + Ammonia <=> AMP + Diphosphate + L-Asparagine (R00483, EC 6.3.1.1). Catalysed by aspartate--ammonia ligase: asnA1 (JCM16774_1467).
* L-Asparagine <=> L-Aspartate. L-Asparagine + H2O <=> L-Aspartate + Ammonia (R00485, EC 3.5.1.1). Catalysed by L-asparaginase: JCM16774_1183.
* ITP <=> IMP. ITP + H2O <=> IMP + Diphosphate (R00720, EC 3.6.1.66). Catalysed by XTP/dITP diphosphohydrolase: JCM16774_0898.
* Ethanol <=> Acetaldehyde. Ethanol + NAD+ <=> Acetaldehyde + NADH + H+ (R00754, EC 1.1.1.1). Catalysed by acetaldehyde dehydrogenase / alcohol dehydrogenase: JCM16774_2092; alcohol dehydrogenase, propanol-preferring: JCM16774_1483.
* Maltose 6'-phosphate <=> D-Glucose 6-phosphate. H2O + Maltose 6'-phosphate <=> D-Glucose + D-Glucose 6-phosphate (R00838, EC 3.2.1.122). Catalysed by maltose-6'-phosphate glucosidase: malH1.
* D-Ribose <=> D-Ribose 5-phosphate. ATP + D-Ribose <=> ADP + D-Ribose 5-phosphate (R01051, EC 2.7.1.15). Catalysed by ribokinase: JCM16774_1236.
* ADP-ribose <=> D-Ribose 5-phosphate. ADP-ribose + H2O <=> AMP + D-Ribose 5-phosphate (R01054, EC 3.6.1.13, 3.6.1.-). Catalysed by ADP-ribose diphosphatase: JCM16774_0967.
* Butanal <=> Butanoyl-CoA. Butanal + CoA + NAD+ <=> Butanoyl-CoA + NADH + H+ (R01172, EC 1.2.1.10). Catalysed by acetaldehyde dehydrogenase / alcohol dehydrogenase: JCM16774_2092.
* D-Xylose <=> D-Xylulose (R01432, EC 5.3.1.5). Catalysed by xylose isomerase: JCM16774_1965.
* Cob(I)alamin <=> Cobamide coenzyme. ATP + Cob(I)alamin <=> Triphosphate + Cobamide coenzyme (R01492, EC 2.5.1.17). Catalysed by cob(I)alamin adenosyltransferase: JCM16774_1689.
* Deoxycytidine <=> dCMP. dCMP + H2O <=> Deoxycytidine + Orthophosphate (R01664, EC 3.1.3.5). Catalysed by 5'-nucleotidase / UDP-sugar diphosphatase: JCM16774_0088.
* (R)-S-Lactoylglutathione <=> (R)-Lactate. (R)-S-Lactoylglutathione + H2O <=> Glutathione + (R)-Lactate (R01736, EC 3.1.2.6). Catalysed by hydroxyacylglutathione hydrolase: JCM16774_1556.
* O-Acetyl-L-homoserine <=> L-Homoserine. Acetyl-CoA + L-Homoserine <=> CoA + O-Acetyl-L-homoserine (R01776, EC 2.3.1.31). Catalysed by homoserine O-succinyltransferase/O-acetyltransferase: JCM16774_1552.
* Imidazole-4-acetaldehyde <=> Imidazole-4-acetate. Imidazole-4-acetaldehyde + NAD+ + H2O <=> Imidazole-4-acetate + NADH + H+ (R04065, EC 1.2.1.3). Catalysed by aldehyde dehydrogenase (NAD+): JCM16774_1208.
* (S)-Lactaldehyde <=> Methylglyoxal. (S)-Lactaldehyde + NAD+ <=> Methylglyoxal + NADH + H+ (R10715, EC 1.1.1.6). Catalysed by glycerol dehydrogenase: JCM16774_0082.
* Nicotinamide-beta-riboside <=> Nicotinamide. Nicotinamide-beta-riboside + Orthophosphate <=> Nicotinamide + alpha-D-Ribose 1-phosphate (R02294, EC 2.4.2.1). Catalysed by purine-nucleoside phosphorylase: JCM16774_1355, JCM16774_1357.
* Nicotinamide-beta-riboside <=> Nicotinamide D-ribonucleotide. Nicotinamide D-ribonucleotide + H2O <=> Nicotinamide-beta-riboside + Orthophosphate (R02323, EC 3.1.3.5). Catalysed by 5'-nucleotidase / UDP-sugar diphosphatase: JCM16774_0088.
* Nicotinamide D-ribonucleotide <=> NAD+. ATP + Nicotinamide D-ribonucleotide <=> Diphosphate + NAD+ (R00137, EC 2.7.7.1). Catalysed by HTH-type transcriptional regulator, transcriptional repressor of NAD biosynthesis genes: JCM16774_0471, JCM16774_1677.
* Nicotinamide D-ribonucleotide <=> Nicotinamide. Nicotinamide D-ribonucleotide + Diphosphate <=> Nicotinamide + 5-Phospho-alpha-D-ribose 1-diphosphate (R01271, EC 2.4.2.12). Catalysed by nicotinamide phosphoribosyltransferase: JCM16774_0744.
* Nicotinamide-beta-riboside <=> Nicotinamide D-ribonucleotide. ATP + Nicotinamide-beta-riboside <=> ADP + Nicotinamide D-ribonucleotide (R02324, EC 2.7.1.22). Catalysed by HTH-type transcriptional regulator, transcriptional repressor of NAD biosynthesis genes: JCM16774_0471, JCM16774_1677.
* Deoxycytidine <=> Deoxyuridine. Deoxycytidine + H2O <=> Deoxyuridine + Ammonia (R02485, EC 3.5.4.5). Catalysed by cytidine deaminase: JCM16774_1356.
* Deoxyuridine <=> dUMP. ATP + Deoxyuridine <=> ADP + dUMP (R02099, EC 2.7.1.21). Catalysed by thymidine kinase: JCM16774_1178.
* Deoxyuridine <=> dUMP. dUMP + H2O <=> Deoxyuridine + Orthophosphate (R02102, EC 3.1.3.5). Catalysed by 5'-nucleotidase / UDP-sugar diphosphatase: JCM16774_0088.
* Deoxyuridine <=> Uracil. Deoxyuridine + Orthophosphate <=> Uracil + 2-Deoxy-D-ribose 1-phosphate (R02484, EC 2.4.2.2, 2.4.2.3, 2.4.2.1). Catalysed by pyrimidine-nucleoside phosphorylase: JCM16774_1364; uridine phosphorylase: JCM16774_0237; purine-nucleoside phosphorylase: JCM16774_1355, JCM16774_1357.
* (R)-S-Lactoylglutathione <=> Methylglyoxal. (R)-S-Lactoylglutathione <=> Glutathione + Methylglyoxal (R02530, EC 4.4.1.5). Catalysed by lactoylglutathione lyase: JCM16774_0459.
* beta-D-Fructose 6-phosphate <=> alpha-D-Glucose 6-phosphate. alpha-D-Glucose 6-phosphate <=> beta-D-Fructose 6-phosphate (R02740, EC 5.3.1.9). Catalysed by glucose-6-phosphate isomerase: pgi.
* 2-Deoxy-D-ribose 1-phosphate <=> 2-Deoxy-D-ribose 5-phosphate (R02749, EC 5.4.2.7). Catalysed by phosphopentomutase: JCM16774_1361, JCM16774_1696.
* 2-Deoxy-D-ribose 5-phosphate <=> D-Glyceraldehyde 3-phosphate. 2-Deoxy-D-ribose 5-phosphate <=> D-Glyceraldehyde 3-phosphate + Acetaldehyde (R01066, EC 4.1.2.4). Catalysed by deoxyribose-phosphate aldolase: JCM16774_1363.
* 2-Deoxy-D-ribose 5-phosphate <=> Deoxyribose. 2-Deoxy-D-ribose 5-phosphate + ADP <=> Deoxyribose + ATP (R02750, EC 2.7.1.15). Catalysed by ribokinase: JCM16774_1236.
* 3-Oxoacyl-[acyl-carrier protein] <=> (3R)-3-Hydroxyacyl-[acyl-carrier protein]. (3R)-3-Hydroxyacyl-[acyl-carrier protein] + NADP+ <=> 3-Oxoacyl-[acyl-carrier protein] + NADPH + H+ (R02767, EC 1.1.1.100). Catalysed by 3-oxoacyl-[acyl-carrier protein] reductase: JCM16774_0638.
* (3R)-3-Hydroxyacyl-[acyl-carrier protein] <=> trans-2,3-Dehydroacyl-[acyl-carrier protein]. (3R)-3-Hydroxyacyl-[acyl-carrier protein] <=> trans-2,3-Dehydroacyl-[acyl-carrier protein] + H2O (R10208, EC 4.2.1.59). Catalysed by 3-hydroxyacyl-[acyl-carrier-protein] dehydratase: JCM16774_1167.
* UDP-N-acetylmuramoyl-L-alanine <=> UDP-N-acetylmuramoyl-L-alanyl-D-glutamate. ATP + UDP-N-acetylmuramoyl-L-alanine + D-Glutamate <=> ADP + Orthophosphate + UDP-N-acetylmuramoyl-L-alanyl-D-glutamate (R02783, EC 6.3.2.9). Catalysed by UDP-N-acetylmuramoylalanine--D-glutamate ligase: JCM16774_2219.
* UDP-N-acetylmuramoyl-L-alanyl-gamma-D-glutamyl-L-lysine <=> UDPMurNAc(oyl-L-Ala-D-gamma-Glu-L-Lys-D-Ala-D-Ala). ATP + UDP-N-acetylmuramoyl-L-alanyl-gamma-D-glutamyl-L-lysine + D-Alanyl-D-alanine <=> ADP + Orthophosphate + UDPMurNAc(oyl-L-Ala-D-gamma-Glu-L-Lys-D-Ala-D-Ala) (R04573, EC 6.3.2.10). Catalysed by UDP-N-acetylmuramoyl-tripeptide--D-alanyl-D-alanine ligase: JCM16774_2221.
* UDPMurNAc(oyl-L-Ala-D-gamma-Glu-L-Lys-D-Ala-D-Ala) <=> MurAc(oyl-L-Ala-D-gamma-Glu-L-Lys-D-Ala-D-Ala)-diphospho-undecaprenol. UDPMurNAc(oyl-L-Ala-D-gamma-Glu-L-Lys-D-Ala-D-Ala) + di-trans,poly-cis-Undecaprenyl phosphate <=> UMP + MurAc(oyl-L-Ala-D-gamma-Glu-L-Lys-D-Ala-D-Ala)-diphospho-undecaprenol (R05629, EC 2.7.8.13). Catalysed by phospho-N-acetylmuramoyl-pentapeptide-transferase: JCM16774_2220.
* MurAc(oyl-L-Ala-D-gamma-Glu-L-Lys-D-Ala-D-Ala)-diphospho-undecaprenol <=> Undecaprenyl-diphospho-N-acetylmuramoyl-(N-acetylglucosamine)-L-alanyl-gamma-D-glutamyl-L-lysyl-D-alanyl-D-alanine. MurAc(oyl-L-Ala-D-gamma-Glu-L-Lys-D-Ala-D-Ala)-diphospho-undecaprenol + UDP-N-acetyl-alpha-D-glucosamine <=> Undecaprenyl-diphospho-N-acetylmuramoyl-(N-acetylglucosamine)-L-alanyl-gamma-D-glutamyl-L-lysyl-D-alanyl-D-alanine + UDP (R05662, EC 2.4.1.227). Catalysed by UDP-N-acetylglucosamine--N-acetylmuramyl-(pentapeptide) pyrophosphoryl-undecaprenol N-acetylglucosamine transferase: JCM16774_2217.
* XTP <=> Xanthosine 5'-phosphate. XTP + H2O <=> Xanthosine 5'-phosphate + Diphosphate (R02720, EC 3.6.1.66). Catalysed by XTP/dITP diphosphohydrolase: JCM16774_0898.
* Pantetheine <=> Pantetheine 4'-phosphate. ATP + Pantetheine <=> ADP + Pantetheine 4'-phosphate (R02971, EC 2.7.1.33). Catalysed by type III pantothenate kinase: JCM16774_1808.
* UDP-N-acetylmuramoyl-L-alanine <=> UDP-N-acetylmuramate. ATP + UDP-N-acetylmuramate + L-Alanine <=> ADP + Orthophosphate + UDP-N-acetylmuramoyl-L-alanine (R03193, EC 6.3.2.8). Catalysed by UDP-N-acetylmuramate--alanine ligase: JCM16774_2216.
* 4-Trimethylammoniobutanal <=> 4-Trimethylammoniobutanoate. 4-Trimethylammoniobutanal + NAD+ + H2O <=> 4-Trimethylammoniobutanoate + NADH + H+ (R03283, EC 1.2.1.3). Catalysed by aldehyde dehydrogenase (NAD+): JCM16774_1208.
* Pseudouridine <=> Pseudouridine 5'-phosphate. ATP + Pseudouridine <=> ADP + Pseudouridine 5'-phosphate (R03315, EC 2.7.1.83). Catalysed by pseudouridine kinase: JCM16774_0793.
* 2',3'-Cyclic AMP <=> 3'-AMP. 2',3'-Cyclic AMP + H2O <=> 3'-AMP (R03537, EC 3.1.4.16). Catalysed by 2',3'-cyclic-nucleotide 2'-phosphodiesterase: JCM16774_1577.
* 2',3'-Cyclic UMP <=> 3'-UMP. 2',3'-Cyclic UMP + H2O <=> 3'-UMP (R03538, EC 3.1.4.16). Catalysed by 2',3'-cyclic-nucleotide 2'-phosphodiesterase: JCM16774_1577.
* Carbamate <=> Carbamoyl phosphate. ATP + Carbamate <=> ADP + Carbamoyl phosphate (R01395, EC 2.7.2.2). Catalysed by carbamate kinase: JCM16774_1318.
* D-Allose <=> D-Allose 6-phosphate. ATP + D-Allose <=> ADP + D-Allose 6-phosphate (R03576, EC 2.7.1.55). Catalysed by allose kinase: JCM16774_0260.
* D-Allose 6-phosphate <=> D-Allulose 6-phosphate (R09030, EC 5.3.1.6). Catalysed by ribose 5-phosphate isomerase B: JCM16774_0255, JCM16774_1122.
* D-Allulose 6-phosphate <=> D-Fructose 6-phosphate (R09031, EC 5.1.3.-). Catalysed by D-allulose-6-phosphate 3-epimerase: JCM16774_0259.
* L-Selenocysteine <=> L-Alanine + Hydrogen selenide. L-Selenocysteine + Reduced acceptor <=> Hydrogen selenide + L-Alanine + Acceptor (R03599, EC 4.4.1.16). Catalysed by cysteine desulfurase / selenocysteine lyase: JCM16774_0598.
* Hydrogen selenide <=> Selenophosphoric acid. ATP + Hydrogen selenide + H2O <=> AMP + Selenophosphoric acid + Orthophosphate (R03595, EC 2.7.9.3). Catalysed by selenide, water dikinase: JCM16774_0873.
* Selenophosphoric acid <=> L-Selenocysteinyl-tRNA(Sec). L-Seryl-tRNA(Sec) + Selenophosphoric acid <=> L-Selenocysteinyl-tRNA(Sec) + Orthophosphate (R08219, EC 2.9.1.1). Catalysed by L-seryl-tRNA(Ser) seleniumtransferase: selA (JCM16774_0877).
* Glutaminyl-tRNA <=> L-Glutamyl-tRNA(Gln). Glutaminyl-tRNA + L-Glutamate + Orthophosphate + ADP <=> L-Glutamyl-tRNA(Gln) + L-Glutamine + ATP + H2O (R03905, EC 6.3.5.7). Catalysed by aspartyl-tRNA(Asn)/glutamyl-tRNA(Gln) amidotransferase subunit A: gatA (JCM16774_0186); aspartyl-tRNA(Asn)/glutamyl-tRNA(Gln) amidotransferase subunit B: gatB (JCM16774_0188); aspartyl-tRNA(Asn)/glutamyl-tRNA(Gln) amidotransferase subunit C: JCM16774_0185.
* 2',3'-Cyclic CMP <=> 3'-CMP. 2',3'-Cyclic CMP + H2O <=> 3'-CMP (R03929, EC 3.1.4.16). Catalysed by 2',3'-cyclic-nucleotide 2'-phosphodiesterase: JCM16774_1577.
* Globoside <=> alpha-D-Galactosyl-(1->4)-beta-D-galactosyl-(1->4)-beta-D-glucosyl-(1<->1)-ceramide. alpha-D-Galactosyl-(1->4)-beta-D-galactosyl-(1->4)-beta-D-glucosyl-(1<->1)-ceramide + N-Acetyl-D-galactosamine <=> Globoside + H2O (R04184, EC 3.2.1.52). Catalysed by hexosaminidase: JCM16774_0683.
* alpha-D-Galactosyl-(1->4)-beta-D-galactosyl-(1->4)-beta-D-glucosyl-(1<->1)-ceramide <=> Lactosylceramide. alpha-D-Galactosyl-(1->4)-beta-D-galactosyl-(1->4)-beta-D-glucosyl-(1<->1)-ceramide + H2O <=> D-Galactose + Lactosylceramide (R03618, EC 3.2.1.22). Catalysed by alpha-galactosidase: JCM16774_1083.
* N-Acetyl-D-galactosaminyl-(N-acetylneuraminyl)-D-galactosyl-D-glucosylceramide <=> GM3. N-Acetyl-D-galactosaminyl-(N-acetylneuraminyl)-D-galactosyl-D-glucosylceramide + H2O <=> GM3 + N-Acetyl-D-galactosamine (R04586, EC 3.2.1.52). Catalysed by hexosaminidase: JCM16774_0683.
* 5-Hydroxyindoleacetaldehyde <=> 5-Hydroxyindoleacetate. 5-Hydroxyindoleacetaldehyde + NAD+ + H2O <=> 5-Hydroxyindoleacetate + H+ + NADH (R04903, EC 1.2.1.3). Catalysed by aldehyde dehydrogenase (NAD+): JCM16774_1208.
* L-Selenocystathionine <=> Selenohomocysteine. L-Selenocystathionine + H2O <=> Selenohomocysteine + Ammonia + Pyruvate (R04941, EC 4.4.1.13). Catalysed by cysteine-S-conjugate beta-lyase: JCM16774_1116, JCM16774_1893; cysteine-S-conjugate beta-lyase: JCM16774_1433, JCM16774_1962, JCM16774_2036.
* Selenohomocysteine <=> L-Selenomethionine. Selenohomocysteine + 5-Methyltetrahydropteroyltri-L-glutamate <=> L-Selenomethionine + Tetrahydropteroyltri-L-glutamate (R09365, EC 2.1.1.13). Catalysed by 5-methyltetrahydrofolate--homocysteine methyltransferase: JCM16774_0995, JCM16774_0996.
* L-Selenomethionine <=> Selenomethionyl-tRNA(Met). ATP + L-Selenomethionine + tRNA(Met) <=> AMP + Diphosphate + Selenomethionyl-tRNA(Met) (R04773, EC 6.1.1.10). Catalysed by methionyl-tRNA synthetase: JCM16774_1584.
* GA2 <=> Lactosylceramide. GA2 + H2O <=> Lactosylceramide + N-Acetyl-D-galactosamine (R03492, EC 3.2.1.52). Catalysed by hexosaminidase: JCM16774_0683.
* 2',3'-Cyclic GMP <=> Guanosine 3'-phosphate. 2',3'-Cyclic GMP + H2O <=> Guanosine 3'-phosphate (R05135, EC 3.1.4.16). Catalysed by 2',3'-cyclic-nucleotide 2'-phosphodiesterase: JCM16774_1577.
* trans-3-Chloroacrylic acid <=> trans-3-Chloroallyl aldehyde. trans-3-Chloroallyl aldehyde + H2O <=> trans-3-Chloroacrylic acid + 2 H+ (R05237, EC 1.2.1.3). Catalysed by aldehyde dehydrogenase (NAD+): JCM16774_1208.
* trans-3-Chloroallyl aldehyde <=> trans-3-Chloro-2-propene-1-ol. trans-3-Chloro-2-propene-1-ol + NAD+ <=> trans-3-Chloroallyl aldehyde + NADH + H+ (R05233, EC 1.1.1.1). Catalysed by acetaldehyde dehydrogenase / alcohol dehydrogenase: JCM16774_2092; alcohol dehydrogenase, propanol-preferring: JCM16774_1483.
* cis-3-Chloroacrylic acid <=> cis-3-Chloroallyl aldehyde. cis-3-Chloroallyl aldehyde + H2O <=> cis-3-Chloroacrylic acid + 2 H+ (R05238, EC 1.2.1.3). Catalysed by aldehyde dehydrogenase (NAD+): JCM16774_1208.
* cis-3-Chloroallyl aldehyde <=> cis-3-Chloro-2-propene-1-ol. cis-3-Chloro-2-propene-1-ol + NAD+ <=> cis-3-Chloroallyl aldehyde + NADH + H+ (R05234, EC 1.1.1.1). Catalysed by acetaldehyde dehydrogenase / alcohol dehydrogenase: JCM16774_2092; alcohol dehydrogenase, propanol-preferring: JCM16774_1483.
* Chloroacetic acid <=> Chloroacetaldehyde. Chloroacetaldehyde + NAD+ + H2O <=> Chloroacetic acid + NADH + H+ (R05286, EC 1.2.1.3). Catalysed by aldehyde dehydrogenase (NAD+): JCM16774_1208.
* Chloroacetic acid <=> Glycolate. Chloroacetic acid + H2O <=> Glycolate + Hydrochloric acid (R05287, EC 3.8.1.2). Catalysed by 2-haloacid dehalogenase: JCM16774_1506.
* 4-Chlorocatechol <=> 5-Chloro-2-hydroxymuconic semialdehyde. 4-Chlorocatechol + Oxygen <=> 5-Chloro-2-hydroxymuconic semialdehyde (R05406, EC 1.13.11.2). Catalysed by catechol 2,3-dioxygenase: JCM16774_1431.
* Cobalt-precorrin 3 <=> Cobalt-precorrin 4. Cobalt-precorrin 3 + S-Adenosyl-L-methionine <=> Cobalt-precorrin 4 + S-Adenosyl-L-homocysteine (R05809, EC 2.1.1.131). Catalysed by precorrin-3B C17-methyltransferase / cobalt-factor III methyltransferase: JCM16774_2150.
* L-Allothreonine <=> Glycine. L-Allothreonine <=> Glycine + Acetaldehyde (R06171, EC 4.1.2.48). Catalysed by threonine aldolase: JCM16774_0616.
* (R)-Lipoate <=> Lipoyl-AMP. ATP + (R)-Lipoate <=> Diphosphate + Lipoyl-AMP (R07770, EC 6.3.1.20). Catalysed by lipoate---protein ligase: lplA.
* N-Acetyl-D-galactosamine <=> N-Acetyl-D-galactosamine 6-phosphate. N-Acetyl-D-galactosamine + Protein N(pi)-phospho-L-histidine <=> N-Acetyl-D-galactosamine 6-phosphate + Protein histidine (R08366, EC 2.7.1.-). Catalysed by N-acetylgalactosamine PTS system EIIA component: JCM16774_1543.
* D-Galactosamine <=> D-Galactosamine 6-phosphate. D-Galactosamine + Protein N(pi)-phospho-L-histidine <=> D-Galactosamine 6-phosphate + Protein histidine (R08367, EC 2.7.1.-). Catalysed by N-acetylgalactosamine PTS system EIIA component: JCM16774_1543; galactosamine PTS system EIIB component: JCM16774_0101; galactosamine PTS system EIIC component: JCM16774_0102; galactosamine PTS system EIID component: JCM16774_0103.
* scyllo-Inositol <=> 2,4,6/3,5-Pentahydroxycyclohexanone. scyllo-Inositol + NADP+ <=> 2,4,6/3,5-Pentahydroxycyclohexanone + NADPH + H+ (R09954, EC 1.1.1.-). Catalysed by scyllo-inositol 2-dehydrogenase (NADP+): JCM16774_1279.
* Propan-2-ol <=> Acetone. Acetone + NADPH + H+ <=> Propan-2-ol + NADP+ (R01550, EC 1.1.1.80). Catalysed by isopropanol dehydrogenase (NADP+): JCM16774_1651.
* Propane-1,2-diol <=> Hydroxyacetone. Propane-1,2-diol + NAD+ <=> Hydroxyacetone + NADH + H+ (R10717, EC 1.1.1.6). Catalysed by glycerol dehydrogenase: JCM16774_0082.
* L-Allothreonine <=> L-2-Amino-3-oxobutanoic acid. L-Allothreonine + NADP+ <=> L-2-Amino-3-oxobutanoic acid + NADPH + H+ (R10851, EC 1.1.1.381). Catalysed by 3-hydroxy acid dehydrogenase / malonic semialdehyde reductase: JCM16774_1198.
* (S)-2-Aminobutanoate <=> 2-Oxobutanoate. (S)-2-Aminobutanoate + 2-Oxoglutarate <=> 2-Oxobutanoate + L-Glutamate (R10991, EC 2.6.1.42). Catalysed by branched-chain amino acid aminotransferase: JCM16774_1639.
* (R)-Lipoate <=> Enzyme N6-(lipoyl)lysine. ATP + (R)-Lipoate + [Lipoyl-carrier protein]-L-lysine <=> Protein N6-(lipoyl)lysine + AMP + Diphosphate (R11143, EC 6.3.1.20). Catalysed by lipoate---protein ligase: lplA.
* H. pylori KDO2-lipid IVA <=> Stearoyl-KDO2-lipid IVA. Octadecanoyl-[acyl-carrier protein] + H. pylori KDO2-lipid IVA <=> Stearoyl-KDO2-lipid IVA + Acyl-carrier protein (R12193, EC 2.3.1.-). Catalysed by Kdo2-lipid IVA lauroyltransferase/acyltransferase: JCM16774_1580.
* (R)-Lipoate <=> Lipoylprotein. ATP + (R)-Lipoate + Glycine cleavage system H <=> Lipoylprotein + AMP + Diphosphate (R12433, EC 6.3.1.20). Catalysed by lipoate---protein ligase: lplA.
* Dihydrolipoate <=> Dihydrolipoyl-AMP. ATP + Dihydrolipoate <=> Dihydrolipoyl-AMP + Diphosphate (R12434). Catalysed by lipoate---protein ligase: lplA.
* Acyl-[acyl-carrier protein] + Malonyl-[acyl-carrier protein] <=> 3-Oxoacyl-[acyl-carrier protein] + CO2 + Acyl-carrier protein (R02768, EC 2.3.1.179). Catalysed by 3-oxoacyl-[acyl-carrier-protein] synthase II: JCM16774_1341.

Other genes on the map:
* JCM16774_1020: hypothetical protein [K02107]
* JCM16774_0882: ATP synthase F0 subunit alpha [K02108]
* JCM16774_0884: ATP synthase F0 subunit beta [K02109]
* JCM16774_0883: ATP synthase F0 C subunit [K02110]
* JCM16774_0886: ATP synthase F1 subunit alpha [K02111; EC 7.1.2.2, 7.2.2.1]
* JCM16774_0888: F0F1 ATP synthase subunit beta [K02112; EC 7.1.2.2, 7.2.2.1]
* JCM16774_0885: ATP synthase F1 subunit delta [K02113]
* JCM16774_0889: ATP synthase F1 subunit epsilon [K02114]
* JCM16774_0887: ATP synthase F1 subunit gamma [K02115]
* JCM16774_1026: vacuolar ATP synthase subunit A [K02117; EC 7.1.2.2, 7.2.2.1]
* JCM16774_1027: vacuolar ATP synthase subunit B [K02118]
* JCM16774_1024: vacuolar ATP synthase subunit C [K02119]
* JCM16774_1028: vacuolar ATP synthase subunit D [K02120]
* JCM16774_1023: vacuolar ATP synthase subunit E [K02121]
* JCM16774_1025: vacuolar ATP synthase subunit F [K02122]
* JCM16774_1021: sodium-transporting two-sector ATPase [K02123]
* JCM16774_1022: vacuolar ATP synthase subunit K [K02124]
* nagB (JCM16774_0230): glucosamine-6-phosphate deaminase [K02564; EC 3.5.99.6]
* JCM16774_2243: glycosyl transferase family protein [K02843; EC 2.4.99.24]
* JCM16774_1551: penicillin-binding protein [K05366; EC 2.4.99.28, 3.4.16.4]
* JCM16774_0287: penicillin-binding protein 2 [K05515; EC 3.4.16.4]
* JCM16774_0225: serine-type D-Ala-D-Ala carboxypeptidase [K07258; EC 3.4.16.4]
* JCM16774_1931: putative serine-type D-Ala-D-Ala carboxypeptidase [K07258; EC 3.4.16.4]
* JCM16774_0740: beta-lactamase [K21469; EC 3.4.16.4]
* JCM16774_1699: beta-lactamase [K21469; EC 3.4.16.4]

The pathway described above: Metabolic pathways - Pseudoleptotrichia goodfellowii
KEGG pathway lgo01100

Modules complete in this genome:
* Valine/isoleucine biosynthesis, pyruvate => valine / 2-oxobutanoate => isoleucine (M00019)
* Cysteine biosynthesis, serine => cysteine (M00021)
* C10-C20 isoprenoid biosynthesis, bacteria (M00364)
* beta-Oxidation, acyl-CoA synthesis (M00086)
* CMP-KDO biosynthesis, ribulose-5P => CMP-KDO (M00063)
* C1-unit interconversion, prokaryotes (M00140)
* Glycolysis, core module involving three-carbon compounds (M00002)
* PRPP biosynthesis, ribose-5P => PRPP (M00005)
* Glycolysis (Embden-Meyerhof pathway), glucose => pyruvate (M00001)
* Proline biosynthesis, glutamate => proline (M00015)
* Threonine biosynthesis, aspartate => homoserine => threonine (M00018)
* Cobalamin biosynthesis, cobyrinate a,c-diamide => cobalamin (M00122)
* UDP-Glc biosynthesis, Glc => UDP-Glc (M00549)
* Ascorbate degradation, ascorbate => D-xylulose-5P (M00550)
* Galactose degradation, Leloir pathway, galactose => alpha-D-glucose-1P (M00632)
* UDP-Gal biosynthesis, Gal => UDP-Gal (M00554)
* Isoleucine biosynthesis, threonine => 2-oxobutanoate => isoleucine (M00570)
* F-type ATPase, prokaryotes and chloroplasts (M00157)
* V/A-type ATPase, prokaryotes (M00159)
* Phosphate acetyltransferase-acetate kinase pathway, acetyl-CoA => acetate (M00579)
* Leucine biosynthesis, 2-oxoisovalerate => 2-oxoisocaproate (M00432)
* Fatty acid biosynthesis, initiation (M00082)
* Fatty acid biosynthesis, elongation (M00083)
* Pyruvate oxidation, pyruvate => acetyl-CoA (M00307)
* dTDP-L-Rha biosynthesis, Glc-1P => dTDP-L-Rha (M00793)
* Glycogen biosynthesis, glucose-1P => glycogen/starch (M00854)
* UDP-GlcNAc biosynthesis, prokaryotes, Fru-6P => UDP-GlcNAc (M00909)
* Cobalamin biosynthesis, anaerobic, uroporphyrinogen III => sirohydrochlorin => cobyrinate a,c-diamide (M00924)
* UDP-MurNAc biosynthesis, Fru-6P => UDP-MurNAc (M00995)

Related pathways:
* Glycolysis / Gluconeogenesis; Citrate cycle (TCA cycle); Pentose phosphate pathway; Pentose and glucuronate interconversions; Fructose and mannose metabolism; Galactose metabolism; Ascorbate and aldarate metabolism; Fatty acid biosynthesis; Fatty acid degradation; Mycolic acid biosynthesis; Ubiquinone and other terpenoid-quinone biosynthesis; Oxidative phosphorylation; Arginine biosynthesis; Purine metabolism; Pyrimidine metabolism; Alanine, aspartate and glutamate metabolism; Glycine, serine and threonine metabolism; Monobactam biosynthesis; Cysteine and methionine metabolism; Valine, leucine and isoleucine degradation; Valine, leucine and isoleucine biosynthesis; Lysine biosynthesis; Lysine degradation; Arginine and proline metabolism; Carbapenem biosynthesis; Histidine metabolism; Tyrosine metabolism; Chlorocyclohexane and chlorobenzene degradation; Benzoate degradation; Tryptophan metabolism; Phenylalanine, tyrosine and tryptophan biosynthesis; Novobiocin biosynthesis; beta-Alanine metabolism; Taurine and hypotaurine metabolism; Selenocompound metabolism; Cyanoamino acid metabolism; D-Amino acid metabolism; Glutathione metabolism; Starch and sucrose metabolism; Other glycan degradation; Amino sugar and nucleotide sugar metabolism; Streptomycin biosynthesis; Polyketide sugar unit biosynthesis; Acarbose and validamycin biosynthesis; Lipopolysaccharide biosynthesis; O-Antigen nucleotide sugar biosynthesis; Exopolysaccharide biosynthesis; Peptidoglycan biosynthesis; Teichoic acid biosynthesis; Glycerolipid metabolism; Inositol phosphate metabolism; Glycerophospholipid metabolism; Sphingolipid metabolism; Pyruvate metabolism; Xylene degradation; Chloroalkane and chloroalkene degradation; Naphthalene degradation; Glyoxylate and dicarboxylate metabolism; Propanoate metabolism; Butanoate metabolism; C5-Branched dibasic acid metabolism; One carbon pool by folate; Methane metabolism; Carbon fixation by Calvin cycle; Other carbon fixation pathways; Thiamine metabolism; Riboflavin metabolism; Vitamin B6 metabolism; Nicotinate and nicotinamide metabolism; Pantothenate and CoA biosynthesis; Biotin metabolism; Lipoic acid metabolism; Folate biosynthesis; Porphyrin metabolism; Terpenoid backbone biosynthesis; Limonene degradation; Nitrogen metabolism; Sulfur metabolism
